AGORA 1.03 Edwardsiella tarda ATCC 23685: Reactions with no subsystem
Organism: Edwardsiella tarda ATCC 23685
20 reactions and 55 genes.

1. ATP synthase (four protons for one ATP) (ATPS4)
   ADP [cytosol] + 4 H+ [extracellular space] + phosphate [cytosol] → ATP [cytosol] + H2O [cytosol] + 3 H+ [cytosol]
   Genes: 500638.3.peg.2998 and 500638.3.peg.2999 and 500638.3.peg.3000 and 500638.3.peg.3001 and 500638.3.peg.3002 and 500638.3.peg.3003 and 500638.3.peg.3004 and 500638.3.peg.3005 and 500638.3.peg.3006

2. cytochrome oxidase bd (ubiquinol-8: 2 protons) (CYTBD)
   2 H+ [cytosol] + 0.5 O2 [cytosol] + Ubiquinol-8 [cytosol] → H2O [cytosol] + 2 H+ [extracellular space] + Ubiquinone-8 [cytosol]
   Genes: (500638.3.peg.1266 and 500638.3.peg.1267) or (500638.3.peg.1737 and 500638.3.peg.1738) or 500638.3.peg.1747 or (500638.3.peg.508 and 500638.3.peg.509)

3. formate dehydrogenase (quinone-8: 2 protons) (FDH2), EC 1.2.2.1
   Formate [cytosol] + 3 H+ [cytosol] + Ubiquinone-8 [cytosol] → CO2 [cytosol] + 2 H+ [extracellular space] + Ubiquinol-8 [cytosol]
   Genes: 500638.3.peg.3162 and 500638.3.peg.3163 and 500638.3.peg.3164 and 500638.3.peg.572

4. frdo (FRDO), EC 1.18.1.2
   Reduced ferredoxin + NADP+ → Oxidized ferredoxin + H+ + NADPH  (cytosol)
   Genes: 500638.3.peg.2929

5. hydrogenase (ubiquinone-8: 2 protons) (HYD1)
   Hydrogen [cytosol] + 2 H+ [cytosol] + Ubiquinone-8 [cytosol] → 2 H+ [extracellular space] + Ubiquinol-8 [cytosol]
   Genes: (500638.3.peg.1510 and 500638.3.peg.1513) or (500638.3.peg.1738 and 500638.3.peg.509 and 500638.3.peg.514 and 500638.3.peg.515 and 500638.3.peg.516 and 500638.3.peg.564 and 500638.3.peg.565 and 500638.3.peg.566 and 500638.3.peg.567 and 500638.3.peg.568 and 500638.3.peg.569)

6. NADH dehydrogenase (ubiquinone-8 ) (NADH5)
   H+ + NADH + Ubiquinone-8 → NAD+ + Ubiquinol-8  (cytosol)
   Genes: 500638.3.peg.1143

7. NADH dehydrogenase (ubiquinone-8 & 3.5 protons) (NADH6), EC 1.6.5.3
   4.5 H+ [cytosol] + NADH [cytosol] + Ubiquinone-8 [cytosol] → 3.5 H+ [extracellular space] + NAD+ [cytosol] + Ubiquinol-8 [cytosol]
   Genes: 500638.3.peg.1517 and 500638.3.peg.1518 and 500638.3.peg.1519 and 500638.3.peg.1520 and 500638.3.peg.1521 and 500638.3.peg.1522 and 500638.3.peg.1523 and 500638.3.peg.1524 and 500638.3.peg.1525 and 500638.3.peg.1526 and 500638.3.peg.1527 and 500638.3.peg.1528 and 500638.3.peg.1529

8. Cytochrome c nitrite reductase (NTRIR5)
   6 Ferricytochrome c + 2 H2O + Ammonium ⇌ 6 Ferrocytochrome C + 8 H+ + Nitrite  (cytosol)
   Genes: 500638.3.peg.1951

9. biomass525
   0.0078094 acyl carrier protein + 0.092476 Peptidoglycan polymer (n subunits) + 0.50006 L-alanine + 0.0078094 S-Adenosyl-L-methionine + 0.28827 L-argininium(1+) + 0.23468 L-asparagine + 0.23468 L-aspartate(1-) + 40.1701 ATP + 0.0078094 calcium(2+) + 0.0078094 Chloride + 0.0078094 CoA + 0.0078094 Co2+ + 0.12988 CTP + 0.0078094 Cu2+ + 0.08898 L-cysteine + 0.011747 dATP + 0.011747 dCTP + 0.011747 dGTP + DNA replication + 0.011747 dTTP + 0.0078094 FAD + 0.0078094 Fe2+ + 0.0078094 Fe3+ + 0.25601 L-glutamine + 0.25601 L-glutamate(1-) + 0.5958 Glycine + 0.2091 GTP + 34.7965 H2O + 0.092623 L-histidine + 0.28255 L-isoleucine + 0.0078094 potassium + 0.43866 L-leucine + 0.33355 L-lysinium(1+) + 0.14934 L-methionine + 0.0078094 magnesium + 0.0078094 Mn2+ + 0.0078094 NAD+ + 0.0078094 NADP+ + 0.18056 L-phenylalanine + 0.21543 L-proline + Protein biosynthesis + 0.0078094 Pyridoxal 5-phosphate + 0.0078094 Riboflavin + RNA transcription + 0.2097 L-serine + 0.0078094 sulfate + 0.24665 L-threonine + 0.055157 L-tryptophan + 0.13425 L-tyrosine + 0.092476 Undecaprenyl diphosphate + 0.14027 UTP + 0.4116 L-valine + 0.0078094 Zinc → 0.092476 Peptidoglycan polymer (n-1 subunits) + 40 ADP + 0.0078094 apoprotein + Produced biomass + 40 H+ + 39.9922 phosphate + 0.6024 Diphosphate  (cytosol)

10. cytochrome oxidase bd (menaquinol-8: 2 protons) (CYTBD2)
   2 H+ [cytosol] + Menaquinol 8 [cytosol] + 0.5 O2 [cytosol] → H2O [cytosol] + 2 H+ [extracellular space] + Menaquinone 8 [cytosol]
   Genes: (500638.3.peg.1737 and 500638.3.peg.1738) or 500638.3.peg.1747 or (500638.3.peg.508 and 500638.3.peg.509)

11. Hydrogenase (menaquinone8: 2 protons) (HYD2)
   Hydrogen [cytosol] + 2 H+ [cytosol] + Menaquinone 8 [cytosol] → 2 H+ [extracellular space] + Menaquinol 8 [cytosol]
   Genes: (500638.3.peg.1510 and 500638.3.peg.1513) or (500638.3.peg.515 and 500638.3.peg.516)

12. Dimethyl sulfoxide reductase (Menaquinol 8) (DMSOR1)
   Dimethyl sulfoxide + Menaquinol 8 → Dimethyl sulfide + H2O + Menaquinone 8  (cytosol)
   Genes: 500638.3.peg.1256 and 500638.3.peg.1257 and 500638.3.peg.1258 and 500638.3.peg.1259

13. NADH dehydrogenase (menaquinone-8 & 0 protons) (NADH10)
   H+ + Menaquinone 8 + NADH → Menaquinol 8 + NAD+  (cytosol)
   Genes: 500638.3.peg.1143

14. Trimethylamine N-oxide reductase (menaquinol 8) (TMAOR1)
   H+ + Menaquinol 8 + Trimethylamine N-oxide → H2O + Menaquinone 8 + trimethylamine  (cytosol)
   Genes: 500638.3.peg.1256 and 500638.3.peg.1257 and 500638.3.peg.1258 and 500638.3.peg.1259

15. Trimethylamine N-oxide reductase menaquinol 8 (extracellular) (TMAOR1e)
   H+ [extracellular space] + Menaquinol 8 [cytosol] + Trimethylamine N-oxide [extracellular space] ⇌ H2O [extracellular space] + Menaquinone 8 [cytosol] + trimethylamine [extracellular space]
   Genes: (500638.3.peg.1419 and 500638.3.peg.1420) or (500638.3.peg.191 and 500638.3.peg.192)

16. Trimethylamine N-oxide reductase demethylmenaquinol 8 (extracellular) (TMAOR2e)
   2-Demethylmenaquinol 8 [cytosol] + H+ [extracellular space] + Trimethylamine N-oxide [extracellular space] ⇌ 2-Demethylmenaquinone 8 [cytosol] + H2O [extracellular space] + trimethylamine [extracellular space]
   Genes: (500638.3.peg.1419 and 500638.3.peg.1420) or (500638.3.peg.191 and 500638.3.peg.192)

17. Hydrogenase (Demethylmenaquinone-8: 2 protons) (HYD3), EC 1.18.99.1
   2-Demethylmenaquinone 8 + Hydrogen → 2-Demethylmenaquinol 8  (cytosol)
   Genes: (500638.3.peg.1510 and 500638.3.peg.1513) or (500638.3.peg.515 and 500638.3.peg.516)

18. Dimethyl sulfoxide reductase (Demethylmenaquinol 8) (DMSOR2)
   2-Demethylmenaquinol 8 + Dimethyl sulfoxide → 2-Demethylmenaquinone 8 + Dimethyl sulfide + H2O  (cytosol)
   Genes: 500638.3.peg.1256 and 500638.3.peg.1257 and 500638.3.peg.1258 and 500638.3.peg.1259

19. NADH dehydrogenase (demethylmenaquinone-8 & 0 protons) (NADH9)
   2-Demethylmenaquinone 8 + H+ + NADH → 2-Demethylmenaquinol 8 + NAD+  (cytosol)
   Genes: 500638.3.peg.1143

20. Trimethylamine N-oxide reductase (demethylmenaquinol 8) (TMAOR2)
   2-Demethylmenaquinol 8 + H+ + Trimethylamine N-oxide → 2-Demethylmenaquinone 8 + H2O + trimethylamine  (cytosol)
   Genes: 500638.3.peg.1256 and 500638.3.peg.1257 and 500638.3.peg.1258 and 500638.3.peg.1259